AGORA2 Klebsiella pneumoniae UHKPC32: Pyrimidine catabolism
Organism: Klebsiella pneumoniae UHKPC32
18 reactions and 25 genes.
Reactions are grouped by the subsystem they have in other AGORA2 strains.

1. ATP:2-deoxy-5-hydroxymethylcytidine-5-diphosphate phosphotransferase (2DOHMC5DPT)
   2-Deoxy-5-hydroxymethylcytidine-5-diphosphate + ATP <-> 2-Deoxy-5-hydroxymethylcytidine-5-triphosphate + ADP  (cytoplasm)
   Genes: WP_004144312.1

2. Cytosine Deaminase (CSND), EC 3.5.4.1
   cytosine + H2O + H+ -> Ammonium + uracil  (cytoplasm)
   Genes: WP_002920241.1 or HK48_RS02430 or HK48_RS06450 or WP_002894156.1 or HK48_RS08865

3. Pyrimidine-Nucleoside Phosphorylase (Uracil) (PYNP2r), EC 2.4.2.2, 2.4.2.3
   phosphate + Uridine <-> alpha-D-Ribose 1-phosphate + uracil  (cytoplasm)
   Genes: WP_002883419.1 or HK48_RS03885

4. dCTP aminohydrolase (dUMP-forming) (DCTPAH)
   dCTP + 2 H2O -> dUMP + Ammonium + Diphosphate  (cytoplasm)
   Genes: WP_002912869.1 or HK48_RS01205

5. 5-Nucleotidase (dUMP) (NTD1), EC 3.1.3.5, 3.1.3.89
   dUMP + H2O -> Deoxyuridine + phosphate  (cytoplasm)
   Genes: HK48_RS00360 or HK48_RS04185 or HK48_RS0127900

6. Dihydropyrimidinase (5, 6-Dihydrouracil) (DHPM1), EC 3.5.2.2
   5,6-dihydrouracil + H2O -> N-carbamoyl-beta-alaninate + H+  (cytoplasm)
   Genes: HK48_RS04775 or HK48_RS03230 or HK48_RS01025

7. B-Ureidopropionase (UPPN), EC 3.5.1.6
   N-carbamoyl-beta-alaninate + H2O + 2 H+ -> beta-alanine + CO2 + Ammonium  (cytoplasm)
   Genes: HK48_RS08200

8. Dihydropyrimidinase (Dihydrothymine) (DHPM2), EC 3.5.2.2
   5,6-dihydrothymine + H2O -> 3-Ureidoisobutyrate + H+  (cytoplasm)
   Genes: HK48_RS01025 or HK48_RS04775 or HK48_RS03230

9. Beta-Ureidopropionase (D-3-Amino-Isobutanoate Forming) (BUP2)
   3-Ureidoisobutyrate + H2O + 2 H+ -> D-3-Amino-isobutanoate + CO2 + Ammonium  (cytoplasm)
   Genes: HK48_RS08200

10. DUTP Diphosphatase (DUTPDP), EC 3.6.1.-, 3.6.1.23, 3.6.1.9
   dUTP + H2O -> dUMP + H+ + Diphosphate  (cytoplasm)
   Genes: HK48_RS14780 or WP_004145270.1 or WP_004141974.1 or HK48_RS18245 or WP_004144532.1

11. 5-Methylcytosine aminohydrolase (MCSNAH1r), EC 3.5.4.1
   5-Methylcytosine + H2O + H+ -> Ammonium + Thymine  (cytoplasm)
   Genes: HK48_RS06450 or WP_002894156.1 or HK48_RS08865 or HK48_RS02430 or WP_002920241.1

12. Thymidine Phosphorylase (TMDPP), EC 2.4.2.2, 2.4.2.4
   phosphate + Thymidine <-> 2-Deoxy-D-ribose 1-phosphate + Thymine  (cytoplasm)
   Genes: HK48_RS25590 or WP_002887787.1

13. 5-Nucleotidase (UMP) (NTD2), EC 3.1.3.5
   H2O + UMP -> phosphate + Uridine  (cytoplasm)
   Genes: HK48_RS00360 or HK48_RS04185

14. 5-Nucleotidase (dCMP) (NTD3), EC 3.1.3.5, 3.1.3.89
   dCMP + H2O -> Deoxycytidine + phosphate  (cytoplasm)
   Genes: HK48_RS00360 or HK48_RS04185

15. Deoxycytidine Deaminase (DCYTD), EC 3.5.4.5
   Deoxycytidine + H2O + H+ -> Deoxyuridine + Ammonium  (cytoplasm)
   Genes: WP_002912869.1 or HK48_RS01205 or HK48_RS04305

16. 5-Nucleotidase (CMP) (NTD4), EC 3.1.3.5, 3.1.3.91
   CMP + H2O -> Cytidine + phosphate  (cytoplasm)
   Genes: HK48_RS00360 or HK48_RS04185

17. Cytidine Deaminase (CYTD), EC 3.5.4.5
   Cytidine + H2O + H+ -> Ammonium + Uridine  (cytoplasm)
   Genes: WP_002912869.1 or HK48_RS01205 or HK48_RS04305

18. 5-Nucleotidase (dTMP) (NTD5), EC 3.1.3.35, 3.1.3.5, 3.1.3.89
   dTMP + H2O -> phosphate + Thymidine  (cytoplasm)
   Genes: HK48_RS04185 or HK48_RS00360

Genes: WP_004144312.1, HK48_RS08200, WP_002920241.1, HK48_RS02430, HK48_RS06450, WP_002894156.1, HK48_RS08865, WP_002912869.1, HK48_RS01205, HK48_RS04305, HK48_RS04775, HK48_RS03230, HK48_RS01025, HK48_RS14780, WP_004145270.1, WP_004141974.1, HK48_RS18245, WP_004144532.1, HK48_RS00360, HK48_RS04185, HK48_RS0127900, WP_002883419.1, HK48_RS03885, HK48_RS25590, WP_002887787.1